One subsystem of Path2Models BMID000000140404, a genome-scale metabolic model of Rattus norvegicus: 16 reactions and 22 genes.
The model assigns no subsystems; reactions are grouped by the KEGG pathway of their KEGG reaction, so a group may be only a fragment of its pathway. Arrows are two-way because the pipeline did not curate directions.

- H(+) + CoA + (3S)-3-hydroxy-3-methylglutaryl-CoA(5-) ⇌ acetoacetyl-CoA(4-) + H2O + acetyl-CoA(4-) in the intracellular. acetyl-CoA:acetoacetyl-CoA C-acetyltransferase (thioester-hydrolysing, carboxymethyl-forming) (EC 2.3.3.10, 4.1.3.5), encoded by Hmgcs2 or Hmgcs1.
- CoA + acetoacetyl-CoA(4-) ⇌ 2 acetyl-CoA(4-) in the intracellular. Acetyl-CoA:acetyl-CoA C-acetyltransferase (EC 2.3.1.16, 2.3.1.9), encoded by Acat1 or Acat2.
- 2 H(+) + (3S)-3-hydroxy-3-methylglutaryl-CoA(5-) + 2 NADPH ⇌ CoA + (R)-mevalonate + 2 NADP(+) in the intracellular. (R)-Mevalonate:NADP+ oxidoreductase (CoA acylating) (EC 1.1.1.34), encoded by Hmgcr.
- H(+) + (R)-5-phosphonatomevalonate(3-) + ADP ⇌ ATP + (R)-mevalonate in the intracellular. ATP:(R)-mevalonate 5-phosphotransferase (EC 2.7.1.36), encoded by Mvk.
- Dimethylallyl diphosphate ⇌ Isopentenyl diphosphate in the intracellular. Isopentenyl-diphosphate delta3-delta2-isomerase (EC 5.3.3.2), encoded by Idi2 or Idi2l3 or Idi1.
- H(+) + CO(2) + ADP + Isopentenyl diphosphate + phosphate ⇌ ATP + (R)-Mevalonate-5-diphosphate in the intracellular. ATP:(R)-5-diphosphomevalonate carboxy-lyase (adding ATP; isopentenyl-diphosphate-forming) (EC 4.1.1.33), encoded by Mvd.
- (R)-Mevalonate-5-diphosphate + ADP ⇌ H(+) + ATP + (R)-5-phosphonatomevalonate(3-) in the intracellular. ATP:(R)-5-phosphomevalonate phosphotransferase (EC 2.7.4.2), encoded by Pmvk.
- Dimethylallyl diphosphate + Isopentenyl diphosphate ⇌ Geranyl diphosphate + diphosphate(3-) in the intracellular. GPPSYN-RXN (EC 2.5.1.1, 2.5.1.10, 2.5.1.29), encoded by Ggps1 or Fdps.
- Geranyl diphosphate + Isopentenyl diphosphate ⇌ diphosphate(3-) + Farnesyl diphosphate in the intracellular. Geranyl-diphosphate:isopentenyl-diphosphate geranyltrans-transferase (EC 2.5.1.1, 2.5.1.10, 2.5.1.29), encoded by Ggps1 or Fdps.
- Farnesyl diphosphate + Isopentenyl diphosphate ⇌ diphosphate(3-) + Geranylgeranyl diphosphate in the intracellular. trans,trans-Farnesyl-diphosphate:isopentenyl-diphosphate farnesyltranstransferase (EC 2.5.1.29), encoded by Ggps1.
- Farnesyl diphosphate + Isopentenyl diphosphate ⇌ diphosphate(3-) + Dehydrodolichol diphosphate in the intracellular. (2E,6E)-farnesyl-diphosphate:isopentenyl-diphosphate cistransferase (adding 10-55 isopentenyl units) (EC 2.5.1.87), encoded by Dhdds.
- H(+) + Farnesyl diphosphate + 7 Isopentenyl diphosphate ⇌ 7 diphosphate(3-) + all-trans-decaprenyl diphosphate in the intracellular. (2E,6E)-farnesyl-diphosphate:isopentenyl-diphosphate farnesyltranstransferase (adding 7 isopentenyl units) (EC 2.5.1.91), encoded by Pdss1 or Pdss2.
- Farnesyl diphosphate + Protein-cysteine ⇌ diphosphate(3-) + S-Farnesyl protein in the intracellular. farnesyl-diphosphate:protein-cysteine farnesyltransferase (EC 2.5.1.58), encoded by Fnta or Fntb.
- H2O + S-Farnesyl protein ⇌ a peptide + Protein C-terminal S-farnesyl-L-cysteine in the intracellular. CAAX protease (EC 3.4.22.-, 3.4.24.84), encoded by Rce1 or Zmpste24.
- S-adenosyl-L-homocysteine + Protein C-terminal S-farnesyl-L-cysteine methyl ester ⇌ S-adenosyl-L-methionine + Protein C-terminal S-farnesyl-L-cysteine in the intracellular. S-Adenosyl-L-methionine:protein-C-terminal-S-farnesyl-L-cysteine O-methyltransferase (EC 2.1.1.100), encoded by Icmt.
- H2O + dioxygen + S-(2E,6E)-farnesyl-L-cysteine ⇌ (2E,6E)-farnesal + hydrogen peroxide + L-cysteine zwitterion in the intracellular. S-(2E,6E)-farnesyl-L-cysteine oxidase (EC 1.8.3.5, 1.8.3.6), encoded by Pcyox1.

Genes: Acat1, Acat2, Hmgcs2, Hmgcs1, Mvk, Hmgcr, Idi2, Idi2l3, Idi1, Mvd, Pmvk, Ggps1, Fdps, Dhdds, Pdss1, Pdss2, Fnta, Fntb, Rce1, Zmpste24, Icmt, Pcyox1

Subsystem: Terpenoid backbone biosynthesis